A KEGG organism pathway
Organism: Alteromonas sp. OM2203 (Prokaryotes > Bacteria > other Gammaproteobacteria > Alteromonas)
Derived from the reference map by orthology, which does not show that the pathway is active here.
Only part of this genome's gene assignments is listed here.

Reactions:
* L-Tyrosine <=> 3-(4-Hydroxyphenyl)pyruvate. L-Tyrosine + 2-Oxoglutarate <=> 3-(4-Hydroxyphenyl)pyruvate + L-Glutamate (R00734, EC 2.6.1.1). Catalysed by aspartate aminotransferase: ACM0P2_11280.
* Homogentisate => 4-Maleylacetoacetate. Homogentisate + Oxygen <=> 4-Maleylacetoacetate (R02519, EC 1.13.11.5). Catalysed by homogentisate 1,2-dioxygenase: hmgA (ACM0P2_07810).
* 4-Maleylacetoacetate <=> 4-Fumarylacetoacetate (R03181, EC 5.2.1.2). Catalysed by maleylacetoacetate isomerase: maiA (ACM0P2_05580).

The pathway described above: Tyrosine metabolism - Alteromonas sp. OM2203
KEGG pathway altz00350
Class: Metabolism > Amino acid metabolism
